One subsystem of KBase model GCF_000511385.1, a genome-scale metabolic model of Phaeobacter gallaeciensis DSM 26640: 3 reactions and 4 genes.
The model file names no subsystems; reactions are grouped by the subsystem or pathway that their identifiers have in BiGG, VMH, KEGG or MetaCyc, so a group may be only a fragment of its pathway.

1. 6-Carboxyhexanoyl-CoA:L-alanine C-carboxyhexanoyltransferase (decarboxylating), EC 2.3.1.47
   L-Alanine + H+ + Pimeloyl-CoA => CoA + CO2 + 8-Amino-7-oxononanoate  (cytosol)
   Genes: GAL_RS12600

2. S-Adenosyl-L-methionine:8-amino-7-oxononanoate aminotransferase, EC 2.6.1.62
   S-Adenosyl-L-methionine + 8-Amino-7-oxononanoate <=> 7-8-Diaminononanoate + S-Adenosyl-4-methylthio-2-oxobutanoate  (cytosol)
   Genes: bioA and GAL_RS12495

3. 7,8-Diaminononanoate:carbon-dioxide cyclo-ligase, EC 6.3.3.3
   ATP + CO2 + 7-8-Diaminononanoate => ADP + Phosphate + 3 H+ + Dethiobiotin  (cytosol)
   Genes: bioD

Genes: bioA, GAL_RS12495, bioD, GAL_RS12600

Subsystem: Biotin metabolism